One subsystem of Published model iIT341, a genome-scale metabolic model of Helicobacter pylori 26695: 1 reaction and 6 genes.
The model file names no subsystems; reactions are grouped by the subsystem or pathway that their identifiers have in BiGG, VMH, KEGG or MetaCyc, so a group may be only a fragment of its pathway.

- H2O + 2 H+ + Urea → CO2 + 2 Ammonium in the cytosol. urease (EC 3.5.1.5), encoded by HP0069 and HP0068 and HP0067 and HP0073 and HP0070 and HP0072.

Genes: HP0069, HP0068, HP0067, HP0073, HP0070, HP0072

Subsystem: UREA CYCLE